A KEGG organism pathway
Organism: Staphylococcus aureus subsp. aureus ST228/18412 (MRSA) (Prokaryotes > Bacteria > Bacilli > Staphylococcus)
Genes are placed on KEGG's reference pathway by orthology. The organism may not use every step.

Reaction sequence 1
1) D-Ribulose 5-phosphate + Formaldehyde <=> D-arabino-Hex-3-ulose 6-phosphate (R05338, EC 4.1.2.43). Catalysed by 3-hexulose-6-phosphate synthase: SAI7S6_1004410.
2) D-arabino-Hex-3-ulose 6-phosphate <=> D-Fructose 6-phosphate (R05339, EC 5.3.1.27). Catalysed by 6-phospho-3-hexuloisomerase: SAI7S6_1004420.
3) D-Fructose 6-phosphate => D-Fructose 1,6-bisphosphate. ATP + D-Fructose 6-phosphate <=> ADP + D-Fructose 1,6-bisphosphate (R00756, EC 2.7.1.11). Catalysed by 6-phosphofructokinase 1: pfkA (SAI7S6_1012400).
4) D-Fructose 1,6-bisphosphate <=> D-Glyceraldehyde 3-phosphate. D-Fructose 1,6-bisphosphate <=> Glycerone phosphate + D-Glyceraldehyde 3-phosphate (R01068, EC 4.1.2.13). Catalysed by fructose-bisphosphate aldolase, class I: fda (SAI7S6_1019460); fructose-bisphosphate aldolase, class II: fba (SAI7S6_1015660).

Further reactions
* Glycine => L-Serine. 5,10-Methylenetetrahydrofolate + Glycine + H2O <=> Tetrahydrofolate + L-Serine (R00945, EC 2.1.2.1). Catalysed by glycine hydroxymethyltransferase: glyA (SAI7S6_1015570).
* 2-Phospho-D-glycerate <=> Phosphoenolpyruvate. 2-Phospho-D-glycerate <=> Phosphoenolpyruvate + H2O (R00658, EC 4.2.1.11). Catalysed by enolase 1/2/3: eno (SAI7S6_1006110).
* Acetate <=> Acetyl phosphate. ATP + Acetate <=> ADP + Acetyl phosphate (R00315, EC 2.7.2.1). Catalysed by acetate kinase: ackA (SAI7S6_1012510).
* Acetyl phosphate <=> Acetyl-CoA. Acetyl-CoA + Orthophosphate <=> CoA + Acetyl phosphate (R00230, EC 2.3.1.8). Catalysed by phosphate acetyltransferase: pta (SAI7S6_1004530).
* Acetate <=> Acetyl-CoA. ATP + Acetate + CoA <=> AMP + Diphosphate + Acetyl-CoA (R00235, EC 6.2.1.1). Catalysed by acetyl-CoA synthetase: acsA (SAI7S6_1012720), SAI7S6_1019480.
* D-Fructose 1,6-bisphosphate => D-Fructose 6-phosphate. D-Fructose 1,6-bisphosphate + H2O <=> D-Fructose 6-phosphate + Orthophosphate (R00762, EC 3.1.3.11). Catalysed by fructose-1,6-bisphosphatase III: fbp (SAI7S6_1018730).
* 3-Phospho-D-glycerate => 3-Phosphonooxypyruvate. 3-Phospho-D-glycerate + NAD+ <=> 3-Phosphonooxypyruvate + NADH + H+ (R01513, EC 1.1.1.95). Catalysed by D-3-phosphoglycerate dehydrogenase / 2-oxoglutarate reductase: serA (SAI7S6_1012630).
* L-Serine => 5,10-Methylenetetrahydromethanopterin. L-Serine + 5,6,7,8-Tetrahydromethanopterin <=> 5,10-Methylenetetrahydromethanopterin + Glycine + H2O (R09099, EC 2.1.2.1). Catalysed by glycine hydroxymethyltransferase: glyA.
* 2-Phospho-D-glycerate <=> 3-Phospho-D-glycerate (R01518, EC 5.4.2.11, 5.4.2.12). Catalysed by 2,3-bisphosphoglycerate-dependent phosphoglycerate mutase: SAI7S6_1002850, gpmA (SAI7S6_1017910); 2,3-bisphosphoglycerate-independent phosphoglycerate mutase: gpmI (SAI7S6_1006100).
* Formate => CO2. Formate + NAD+ <=> H+ + CO2 + NADH (R00519, EC 1.17.1.9). Catalysed by formate dehydrogenase: SAI7S6_1001270; formate dehydrogenase major subunit: fdhF (SAI7S6_1017040).

Name of this pathway: Methane metabolism - Staphylococcus aureus subsp. aureus ST228/18412 (MRSA)
KEGG pathway sauv00680
Class: Metabolism > Energy metabolism

Methane is metabolized principally by methanotrophs and methanogens in the global carbon cycle. Methanotrophs consume methane as the only source of carbon, while methanogens produce methane as a metabolic byproduct. Methylotrophs, which are microorganisms that can obtain energy for growth by oxidizing one-carbon compounds, such as methanol and methane, are situated between methanotrophs and methanogens. Methanogens can obtain energy for growth by converting a limited number of substrates to methane under anaerobic conditions. Three types of methanogenic pathways are known: CO2 to methane, methanol to methane, and acetate to methane. Methanogens use 2-mercaptoethanesulfonate (CoM; coenzyme M) as the terminal methyl carrier in methanogenesis and have four enzymes for CoM biosynthesis. Coenzyme B-Coenzyme M heterodisulfide reductase (Hdr), requiring for the final reaction steps of methanogenic pathway, is divided into two types: cytoplasmic HdrABC in most methanogens and membrane-bound HdrED in Methanosarcina species. In methanotrophs and methyltrophs methane is oxidized to form formaldehyde, which is at the diverging point for further oxidation to CO2 for energy source and assimilation for biosynthesis. There are three pathways that convert formaldehyde to C2 or C3 compounds: serine pathway, ribulose monophosphate pathway, and xylulose monophosphate pathway. The first two pathways are found in prokaryotes and the third is found in yeast. As a special case of methylotrophs, various amines can be used as carbon sources in trimethylamine metabolism.

Modules complete in this genome
* Formaldehyde assimilation, ribulose monophosphate pathway (M00345)
